AGORA2 Klebsiella sp MS 92 3: Beta-alanine metabolism
Organism: Klebsiella sp MS 92 3
4 reactions and 6 genes.
Reactions are grouped by the subsystem they have in other AGORA2 strains.

1. Aminobutyraldehyde Dehydrogenase, EC 1.2.1.-, 1.2.1.19, 1.2.1.3
   4-Aminobutanal + H2O + NAD+ → 4-Aminobutanoate + 2 H+ + NADH  (cytoplasm)
   Genes: HMPREF9538_RS23215 or HMPREF9538_RS18745 or HMPREF9538_RS03800 or HMPREF9538_RS16340 or HMPREF9538_RS16315
   Rhea 19108; KEGG R02549; MetaNetX MNXR95191

2. 4-Aminobutyraldehyde:nad[c]+ oxidoreductase, EC 1.2.1.3
   4-Aminobutanal + H2O + NADP+ ⇌ 4-Aminobutanoate + 2 H+ + NADPH  (cytoplasm)
   Genes: HMPREF9538_RS03800 or HMPREF9538_RS23215 or HMPREF9538_RS18745
   MetaNetX MNXR14923

3. Aspartate 1-Decarboxylase, EC 4.1.1.11, 4.1.1.15
   L-aspartate + H+ → beta-alanine + CO2  (cytoplasm)
   Genes: HMPREF9538_RS07510
   Rhea 19500; KEGG R00489; MetaNetX MNXR96077

4. Beta-Aminopropion Aldehyde:NAD+ Oxidoreductase
   beta-Aminopropion aldehyde + H2O + NAD+ → beta-alanine + 2 H+ + NADH  (cytoplasm)
   Genes: HMPREF9538_RS18745 or HMPREF9538_RS23215 or HMPREF9538_RS03800
   MetaNetX MNXR95891

Genes: HMPREF9538_RS23215, HMPREF9538_RS18745, HMPREF9538_RS03800, HMPREF9538_RS16340, HMPREF9538_RS16315, HMPREF9538_RS07510